One subsystem of v4.1.2 (Halion1/dFBA-Y.lipo), a genome-scale metabolic model of Yarrowia lipolytica: 22 reactions and 11 genes.

reaction | equation | compartment | EC | gene rule | PMID
2-oxo-4-methyl-3-carboxypentanoate decarboxylation | (2S)-2-isopropyl-3-oxosuccinate + H+ => 4-methyl-2-oxopentanoate + CO2 | mitochondrion | 2.6.1.42 | YALI0D01265g | -
leucine transaminase | 2-oxoglutarate + L-leucine <=> 4-methyl-2-oxopentanoate + L-glutamate | mitochondrion | 2.6.1.42 | YALI0D01265g | 8798704
isoleucine transaminase | 2-oxoglutarate + L-isoleucine <=> (S)-3-methyl-2-oxopentanoate + L-glutamate | mitochondrion | 2.6.1.42 | YALI0D01265g | 8798704
valine transaminase, mitochondiral | 2-oxoglutarate + L-valine <=> 3-methyl-2-oxobutanoate + L-glutamate | mitochondrion | 2.6.1.42 | YALI0D01265g | 9748245
2-isopropylmalate synthase | 3-methyl-2-oxobutanoate + acetyl-CoA + H2O => CoA + H+ + 2-isopropylmalate | mitochondrion | 2.3.3.13 | YALI0B07447g | 6090272
3-isopropylmalate dehydratase | (2R,3S)-3-isopropylmalate <=> 2-isopropylmaleic acid + H2O | cytoplasm | 4.2.1.33 | YALI0B01364g | 3071717
2-isopropylmalate hydratase | 2-isopropylmaleic acid + H2O <=> 2-isopropylmalate | cytoplasm | 4.2.1.33 | YALI0B01364g | 3071717
3-isopropylmalate dehydrogenase | (2R,3S)-3-isopropylmalate + NAD => (2S)-2-isopropyl-3-oxosuccinate + H+ + NADH | cytoplasm | 1.1.1.85 | YALI0C00407g | 6297759
2-oxo-4-methyl-3-carboxypentanoate decarboxylation | (2S)-2-isopropyl-3-oxosuccinate + H+ => 4-methyl-2-oxopentanoate + CO2 | cytoplasm | 2.6.1.42 | YALI0F19910g | -
leucine transaminase | 2-oxoglutarate + L-leucine <=> 4-methyl-2-oxopentanoate + L-glutamate | cytoplasm | 2.6.1.42 | YALI0F19910g | 9748245
isoleucine transaminase | 2-oxoglutarate + L-isoleucine <=> (S)-3-methyl-2-oxopentanoate + L-glutamate | cytoplasm | 2.6.1.42 | YALI0F19910g | 8798704
valine transaminase | 2-oxoglutarate + L-valine <=> 3-methyl-2-oxobutanoate + L-glutamate | cytoplasm | 2.6.1.42 | YALI0F19910g | 9748245
2-isopropylmalate synthase | 3-methyl-2-oxobutanoate + acetyl-CoA + H2O => 2-isopropylmalate + CoA + H+ | cytoplasm | 2.3.3.13 | YALI0B07447g | 6090272
acetolactate synthase | H+ + 2 pyruvate => 2-acetyllactic acid + CO2 | mitochondrion | 2.2.1.6 | YALI0C00253g or (YALI0C09636g and YALI0C00253g) | 8972574
acetohydroxy acid isomeroreductase | 2-acetyllactic acid + H+ + NADPH => (R)-2,3-dihydroxy-3-methylbutanoate + NADP(+) | mitochondrion | 1.1.1.86 | YALI0D03135g | 8972574
dihydroxy-acid dehydratase (2,3-dihydroxy-3-methylbutanoate) | (R)-2,3-dihydroxy-3-methylbutanoate => 3-methyl-2-oxobutanoate + H2O | mitochondrion | 4.2.1.9 | YALI0C23408g | 14576278
L-serine deaminase | L-serine => ammonium + pyruvate | cytoplasm | 4.3.1.17, 4.3.1.19 | YALI0E10307g | 2194168
L-threonine deaminase | L-threonine => 2-oxobutanoate + ammonium | cytoplasm | 4.3.1.17, 4.3.1.19 | YALI0E10307g | 1628804
L-threonine deaminase | L-threonine => 2-oxobutanoate + ammonium | mitochondrion | 4.3.1.19 | YALI0D02497g | 3289762
2-aceto-2-hydroxybutanoate synthase | 2-oxobutanoate + H+ + pyruvate => (S)-2-acetyl-2-hydroxybutanoate + CO2 | mitochondrion | 2.2.1.6 | YALI0C00253g or (YALI0C09636g and YALI0C00253g) | 8972574
ketol-acid reductoisomerase (2-aceto-2-hydroxybutanoate) | (S)-2-acetyl-2-hydroxybutanoate + H+ + NADPH => (2R,3R)-2,3-dihydroxy-3-methylpentanoate + NADP(+) | mitochondrion | 1.1.1.86 | YALI0D03135g | 3027658
dihydroxy-acid dehydratase (2,3-dihydroxy-3-methylpentanoate) | (2R,3R)-2,3-dihydroxy-3-methylpentanoate => (S)-3-methyl-2-oxopentanoate + H2O | mitochondrion | 4.2.1.9 | YALI0C23408g | 14576278

Subsystem: Valine, leucine and isoleucine biosynthesis